Nucleotide metabolism - Candidatus Zinderia insecticola
KEGG pathway zin01232
Organism: Candidatus Zinderia insecticola (Prokaryotes > Bacteria > Betaproteobacteria > Zinderia)
Derived from the reference map by orthology, which does not show that the pathway is active here.
Only part of this genome's gene assignments is listed here.
Class: Pathway map

Deoxyribonucleotide biosynthesis, ADP/GDP/CDP/UDP => dATP/dGTP/dCTP/dUTP (module M00053, partly present):
(1) ADP => dADP. Reaction R02017.
(2) dADP <=> dATP. ATP + dADP <=> ADP + dATP (R01137, EC 2.7.4.6). Catalysed by nucleoside-diphosphate kinase: ndk (ZICARI_122).
(3) New starting compound: GDP => dGDP. Reaction R02019.
(4) dGDP <=> dGTP. ATP + dGDP <=> ADP + dGTP (R01857, EC 2.7.4.6). Catalysed by nucleoside-diphosphate kinase: ndk.
(5) New starting compound: CDP => dCDP. Reaction R02024.
(6) dCDP <=> dCTP. ATP + dCDP <=> ADP + dCTP (R02326, EC 2.7.4.6). Catalysed by nucleoside-diphosphate kinase: ndk.
(7) New starting compound: UDP <=> dUDP. Reaction R02018.
(8) dUDP <=> dUTP. ATP + dUDP <=> ADP + dUTP (R02331, EC 2.7.4.6). Catalysed by nucleoside-diphosphate kinase: ndk.

Further reactions:
- dTDP <=> dTTP. ATP + dTDP <=> ADP + dTTP (R02093, EC 2.7.4.6). Catalysed by nucleoside-diphosphate kinase: ndk.
- ADP <=> ATP. ATP + NDP <=> ADP + Nucleoside triphosphate (R00331, EC 2.7.4.6). Catalysed by nucleoside-diphosphate kinase: ndk.
- GDP <=> GTP. ATP + GDP <=> ADP + GTP (R00330, EC 2.7.4.6). Catalysed by nucleoside-diphosphate kinase: ndk.
- UDP <=> UTP. ATP + UDP <=> ADP + UTP (R00156, EC 2.7.4.6). Catalysed by nucleoside-diphosphate kinase: ndk.
- CTP <=> CDP. ATP + CDP <=> ADP + CTP (R00570, EC 2.7.4.6). Catalysed by nucleoside-diphosphate kinase: ndk.
- dIDP <=> dITP. ATP + dIDP <=> ADP + dITP (R03530, EC 2.7.4.6). Catalysed by nucleoside-diphosphate kinase: ndk.
- IDP <=> ITP. ATP + IDP <=> ADP + ITP (R00722, EC 2.7.4.6). Catalysed by nucleoside-diphosphate kinase: ndk.
